De Novo Triacylglycerol Biosynthesis TG(22:5(4Z,7Z,10Z,13Z,16Z)/18:3(6Z,9Z,12Z)/18:4(6Z,9Z,12Z,15Z)) (SMP0174071)

Organism: Rattus norvegicus
Category: Metabolite Pathway / Metabolic
Propagated by homology from SMP0025550

Description:
A triglyceride (TG, triacylglycerol, TAG, or triacylglyceride) is an ester derived from glycerol and three fatty acids. Triglycerides are the main constituents of body fat in humans and other animals, as well as vegetable fat. They are also present in the blood to enable the bidirectional transference of adipose fat and blood glucose from the liver, and are a major component of human skin oils. (Wikipedia) De novo biosynthesis of triglycerides is also known as the phosphatidic acid pathway, and it is mainly associated with the liver and adipose tissue. All membrane-localized enzymes are coloured dark green in the image. First, dihydroxyacetone phosphate (or glycerone phosphate) from glycolysis is used by the cytosolic enzyme glycerol-3-phosphate dehydrogenase [NAD(+)] to synthesize sn-glycerol 3-phosphate. Second, the mitochondrial outer membrane enzyme glycerol-3-phosphate acyltransferase esterifies an acyl-group to the sn-1 position of sn-glycerol 3-phosphate to form 1-acyl-sn-glycerol 3-phosphate (lysophosphatidic acid or LPA). The next three steps are localized to the endoplasmic reticulum membrane. The enzyme 1-acyl-sn-glycerol-3-phosphate acyltransferase converts LPA into phosphatidic acid (1,2-diacyl-sn-glycerol 3-phosphate) by esterifying an acyl-group to the sn-2 position of the glycerol backbone. Next, magnesium-dependent phosphatidate phosphatase catalyzes the conversion of phosphatidic acid into diacylglycerol. Last, the enzyme diacylglycerol O-acyltransferase synthesizes triacylglycerol from diacylglycerol and a fatty acyl-CoA.

Reactions among these elements:
1. Dihydroxyacetone phosphate + NADH => Glycerol 3-phosphate + NAD; catalyst: Glycerol-3-phosphate dehydrogenase [NAD(+)], cytoplasmic
2. Osbondoyl-CoA + Glycerol 3-phosphate => Coenzyme A + LysoPA(22:5(4Z,7Z,10Z,13Z,16Z)/0:0); catalyst: Glycerol-3-phosphate acyltransferase (Gpat2)
3. LysoPA(22:5(4Z,7Z,10Z,13Z,16Z)/0:0) + γ-Linolenoyl-CoA => Coenzyme A + PA(22:5(4Z,7Z,10Z,13Z,16Z)/18:3(6Z,9Z,12Z)); catalyst: 1-Acyl-sn-glycerol-3-phosphate acyltransferase
4. PA(22:5(4Z,7Z,10Z,13Z,16Z)/18:3(6Z,9Z,12Z)) + Water => DG(22:5(4Z,7Z,10Z,13Z,16Z)/18:3(6Z,9Z,12Z)/0:0) + Phosphate; catalyst: Phosphatidate phosphatase
5. DG(22:5(4Z,7Z,10Z,13Z,16Z)/18:3(6Z,9Z,12Z)/0:0) + Stearidonoyl-CoA => TG(22:5(4Z,7Z,10Z,13Z,16Z)/18:3(6Z,9Z,12Z)/18:4(6Z,9Z,12Z,15Z)) + Coenzyme A; catalyst: Diacylglycerol O-acyltransferase

Proteins:
Glycerol-3-phosphate dehydrogenase [NAD(+)], cytoplasmic (Gpd1, Q5I0F4)

Metabolites:
Coenzyme A; DG(22:5(4Z,7Z,10Z,13Z,16Z)/18:3(6Z,9Z,12Z)/0:0); Dihydroxyacetone phosphate; Glycerol 3-phosphate; Hydrogen Ion; LysoPA(22:5(4Z,7Z,10Z,13Z,16Z)/0:0); NAD; NADH; Osbondoyl-CoA; PA(22:5(4Z,7Z,10Z,13Z,16Z)/18:3(6Z,9Z,12Z)); Phosphate; Stearidonoyl-CoA; TG(22:5(4Z,7Z,10Z,13Z,16Z)/18:3(6Z,9Z,12Z)/18:4(6Z,9Z,12Z,15Z)); Water; γ-Linolenoyl-CoA

References:
PMID 15057822, PMID 22673903